Pyrimidine metabolism in Saccharomyces cerevisiae S288C
Subsystem of Model Exported from COBRA Toolbox (hongzhonglu/yeast_GEM_multi_omics_analysis), a genome-scale metabolic model of Saccharomyces cerevisiae S288C. It holds 33 reactions and 22 genes.

1. carbamoyl-phosphate synthase (glutamine-hydrolysing)
   2 ATP + bicarbonate + H2O + L-glutamine -> 2 ADP + carbamoyl phosphate + 2 H+ + L-glutamate + phosphate  (cytoplasm)
   Genes: URA2 [YJL130C] and CPA2 [YJR109C] and CPA1 [YOR303W]

2. aspartate carbamoyltransferase
   carbamoyl phosphate + L-aspartate -> H+ + N-carbamoyl-L-aspartate + phosphate  (cytoplasm)
   Genes: URA2 [YJL130C]

3. dihydroorotase
   (S)-dihydroorotate + H2O <-> H+ + N-carbamoyl-L-aspartate  (cytoplasm)
   Genes: URA4 [YLR420W]

4. dCMP deaminase
   dCMP + H+ + H2O <-> ammonium + dUMP  (cytoplasm)
   Genes: DCD1 [YHR144C]

5. thymidylate synthase
   5,10-methylenetetrahydrofolate + dUMP -> dihydrofolic acid + dTMP  (cytoplasm)
   Genes: CDC21 [YOR074C]

6. uridylate kinase (dUMP)
   ATP + dUMP -> ADP + dUDP  (cytoplasm)
   Genes: URA6 [YKL024C]

7. 5'-nucleotidase (dUMP)
   dUMP + H2O -> 2'-deoxyuridine + phosphate  (cytoplasm)

8. deoxyuridine kinase (ATP:deoxyuridine)
   2'-deoxyuridine + ATP -> ADP + dUMP + H+  (cytoplasm)

9. dihydoorotic acid dehydrogenase
   (S)-dihydroorotate + fumarate -> orotate + succinate  (cytoplasm)
   Genes: URA1 [YKL216W]

10. orotate phosphoribosyltransferase
   diphosphate + orotidine 5'-(dihydrogen phosphate) <-> orotate + PRPP  (cytoplasm)
   Genes: URA5 [YML106W] or URA10 [YMR271C]

11. nucleoside diphosphatase
   H2O + UDP -> H+ + phosphate + UMP  (cytoplasm)
   Genes: GDA1 [YEL042W]

12. nucleoside-diphosphate kinase (ATP:UDP)
   ATP + UDP -> ADP + UTP  (cytoplasm)
   Genes: YNK1 [YKL067W]

13. CTP synthase (NH3)
   ammonium + ATP + UTP -> ADP + CTP + 2 H+ + phosphate  (cytoplasm)
   Genes: URA7 [YBL039C] or URA8 [YJR103W]

14. ribonucleoside-triphosphate reductase (CTP)
   CTP + H+ + TRX1 -> dCTP + H2O + TRX1 disulphide  (cytoplasm)
   Genes: TRX2 [YGR209C]
   Note: alternative MetaNetX ID MNXR137378 (PR #220) | model.S(601,742) curated (PR #222)

15. ribonucleoside-triphosphate reductase (UTP)
   H+ + UTP + TRX1 -> dUTP + H2O + TRX1 disulphide  (cytoplasm)
   Genes: TRX2 [YGR209C]
   Note: alternative MetaNetX ID MNXR137379 (PR #220) | model.S(601,744) curated (PR #222)

16. dUTP diphosphatase
   dUTP + H2O -> diphosphate + dUMP + H+  (cytoplasm)
   Genes: HAM1 [YJR069C] or DUT1 [YBR252W]

17. orotidine-5'-phosphate decarboxylase
   H+ + orotidine 5'-(dihydrogen phosphate) -> CO2 + UMP  (cytoplasm)
   Genes: URA3 [YEL021W]

18. UMP kinase
   ATP + UMP -> ADP + UDP  (cytoplasm)
   Genes: URA6 [YKL024C]

19. ribonucleotide reductase
   CDP + H+ + TRX1 -> dCDP + H2O + TRX1 disulphide  (cytoplasm)
   Genes: RNR1 [YER070W] or RNR4 [YGR180C] or RNR3 [YIL066C] or RNR2 [YJL026W]
   Note: alternative MetaNetX ID MNXR137339 (PR #220) | model.S(607,748) curated (PR #222)

20. UMP kinase
   ATP + UMP -> ADP + UDP  (cytoplasm)
   Genes: URA6 [YKL024C]

21. uridylate kinase (dUMP)
   ATP + dUMP -> ADP + dUDP  (cytoplasm)
   Genes: URA6 [YKL024C]

22. CMP nucleosidase
   CMP + H2O -> cytosine + ribose-5-phosphate  (cytoplasm)

23. cytidylate kinase (CMP)
   ATP + CMP -> ADP + CDP  (cytoplasm)
   Genes: URA6 [YKL024C]

24. nucleoside diphosphate kinase
   ATP + CDP -> ADP + CTP  (cytoplasm)
   Genes: YNK1 [YKL067W]

25. ribonucleotide reductase
   CDP + H+ + TRX1 -> dCDP + H2O + TRX1 disulphide  (cytoplasm)
   Genes: RNR1 [YER070W] or RNR4 [YGR180C] or RNR3 [YIL066C] or RNR2 [YJL026W]
   Note: alternative MetaNetX ID MNXR137339 (PR #220) | model.S(601,747) curated (PR #222)

26. cytidylate kinase (dCMP)
   ATP + dCMP <-> ADP + dCDP  (cytoplasm)
   Genes: URA6 [YKL024C]

27. alkaline phosphatase
   H2O + uridine 2'-phosphate -> phosphate + uridine  (cytoplasm)

28. pyrimidine-nucleoside phosphorylase (uracil)
   phosphate + uridine <-> alpha-D-ribose 1-phosphate(2-) + uracil  (cytoplasm)

29. Uridine 3'-monophosphate phosphohydrolase
   H2O + 3'-UMP -> phosphate + uridine  (cytoplasm)

30. alkaline phosphatase
   H2O + cytidine 2'-phosphate -> cytidine + phosphate  (cytoplasm)

31. deoxynucleotide 3'-phosphatase
   H2O + thymidine 3'-monophosphate -> phosphate + thymidine  (cytoplasm)

32. thymidine kinase (ATP:thymidine)
   ATP + thymidine -> ADP + dTMP + H+  (cytoplasm)

33. nucleotide-specific phosphatase (thymidine 5'-monophosphate)
   H2O + thymidine 5'-monophosphate -> phosphate + thymidine  (cytoplasm)
   Note: added after the Biolog update (PR #149); thymidine 5'-monophosphate_P Source